One subsystem of Lreu_draft_3_refined (Lactobacillus_reuteri_MM41A_GEM), a genome-scale metabolic model of Limosilactobacillus reuteri: 5 reactions and 4 genes.
The model file names no subsystems; reactions are grouped by the subsystem or pathway that their identifiers have in BiGG, VMH, KEGG or MetaCyc, so a group may be only a fragment of its pathway.

1. UDP N acetylmuramoyl L alanyl D glutamate lysine synthetase alpha glutamate, EC 6.3.2.7
   ATP + L-Lysine + UDP-N-acetylmuramoyl-L-alanyl-D-glutamate => ADP + 2 H+ + Phosphate + UDP-N-acetylmuramoyl-L-alanyl-D-glutamyl-L-lysine  (cytosol)
   Genes: MBLCLPDI_00499

2. UDP N acetylmuramoyl L alanyl D glutamyl L lysyl D alanyl D alanine synthetase alpha glutamate, EC 6.3.2.10, 6.3.2.4
   D-Alanyl-D-alanine + ATP + UDP-N-acetylmuramoyl-L-alanyl-D-glutamyl-L-lysine => ADP + Phosphate + UDP-N-acetylmuramoyl-L-alanyl-D-glutamyl-L-lysyl-D-alanyl-D-alanine  (cytosol)
   Genes: MBLCLPDI_00261
   MetaNetX MNXR105087

3. Phospho N acetylmuramoyl pentapeptide transferase alpha glutamate, EC 2.7.8.13
   UDP-N-acetylmuramoyl-L-alanyl-D-glutamyl-L-lysyl-D-alanyl-D-alanine + Undecaprenyl phosphate => Undecaprenyl-diphospho-N-acetylmuramoyl-L-alanyl-D-glutamyl-L-lysyl-D-alanyl-D-alanine + UMP  (cytosol)
   Genes: MBLCLPDI_00670
   MetaNetX MNXR102371

4. UDP N acetylglucosamine N acetylmuramyl pentapeptide pyrophosphoryl undecaprenol N acetylglucosamine transferase, EC 2.4.1.227
   Undecaprenyl-diphospho-N-acetylmuramoyl-L-alanyl-D-glutamyl-L-lysyl-D-alanyl-D-alanine + UDP-N-acetyl-D-glucosamine => H+ + Undecaprenyl-diphospho-N-acetylmuramoyl-(N-acetylglucosamine)-L-alanyl-D-glutamyl-L-lysyl-D-alanyl-D-alanine + UDP  (cytosol)
   Genes: MBLCLPDI_00672
   MetaNetX MNXR105035

5. UDP N acetylmuramoyl L alanyl D glutamyl meso 2 6 diaminopimeloyl D alanyl D lactate synthetase
   D Alanyl D lactate [default] + ATP [cytosol] + UDP-N-acetylmuramoyl-L-alanyl-D-gamma-glutamyl-meso-2,6-diaminopimelate [cytosol] => ADP [cytosol] + H+ [cytosol] + Phosphate [cytosol] + UDP N acetylmuramoyl L alanyl D glutamyl meso 2 6 diaminopimeloyl D alanyl D lactate [default]
   Genes: MBLCLPDI_00261

Genes: MBLCLPDI_00670, MBLCLPDI_00499, MBLCLPDI_00672, MBLCLPDI_00261

Subsystem: Peptidoglycan Metabolism